A KEGG organism pathway
Organism: Parasphingopyxis algicola (Prokaryotes > Bacteria > Alphaproteobacteria > Parasphingopyxis)
The steps and any description are KEGG's general ones. This genome's genes are matched to them by orthology.

Reaction sequence 1:
1) Sulfate => Adenylyl sulfate. ATP + Sulfate <=> Diphosphate + Adenylyl sulfate (R00529, EC 2.7.7.4). Catalysed by bifunctional enzyme CysN/CysC: cysN (HFP57_05995); sulfate adenylyltransferase subunit 2: cysD (HFP57_06000).
2) Adenylyl sulfate => 3'-Phosphoadenylyl sulfate. ATP + Adenylyl sulfate <=> ADP + 3'-Phosphoadenylyl sulfate (R00509, EC 2.7.1.25). Catalysed by bifunctional enzyme CysN/CysC: cysN.
3) 3'-Phosphoadenylyl sulfate => Sulfite. Thioredoxin + 3'-Phosphoadenylyl sulfate <=> Thioredoxin disulfide + Sulfite + Adenosine 3',5'-bisphosphate (R02021, EC 1.8.4.8). Catalysed by phosphoadenosine phosphosulfate reductase: HFP57_01675, HFP57_13690.
4) Sulfite => Hydrogen sulfide. Hydrogen sulfide + 3 NADP+ + 3 H2O <=> Sulfite + 3 NADPH + 3 H+ (R00858, EC 1.8.1.2). Catalysed by sulfite reductase (NADPH) hemoprotein beta-component: HFP57_01685.

Further reactions:
  Hydrogen sulfide => L-Cysteine. O-Acetyl-L-serine + Hydrogen sulfide <=> L-Cysteine + Acetate (R00897, EC 2.5.1.47). Catalysed by cysteine synthase: cysK (HFP57_02710), HFP57_14135, HFP57_15425.

The pathway described above: Sulfur cycle - Parasphingopyxis algicola
KEGG pathway palg01320
Class: Pathway map

Modules complete in this genome:
  Cysteine biosynthesis, serine => cysteine (M00021)
